Organism: Rattus norvegicus
Category: Metabolic

## Steps
1. NADH + Dihydroxyacetone phosphate + Hydrogen Ion => NAD + Glycerol 3-phosphate; enzyme: Glycerol-3-phosphate dehydrogenase [NAD(+)], cytoplasmic (Gpd1l)
2. Heneicosanoyl-CoA + Glycerol 3-phosphate => Coenzyme A + LPA(21:0/0:0); enzyme: Glycerol-3-phosphate acyltransferase 2, mitochondrial (Gpat2)
3. Transport: LPA(21:0/0:0) [Mitochondrial Outer Membrane] => LPA(21:0/0:0) [Endoplasmic Reticulum Membrane]
4. Anteisopentadecanoyl-CoA + LPA(21:0/0:0) => Coenzyme A + PA(21:0/a-15:0); enzyme: 1-acylglycerol-3-phosphate O-acyltransferase 1
5. Water + PA(21:0/a-15:0) => DG(21:0/a-15:0/0:0) + Phosphate; enzyme: Lipin 2
6. DG(21:0/a-15:0/0:0) + Isoheptadecanoyl-CoA => Coenzyme A + TG(21:0/a-15:0/i-17:0); enzyme: Diacylglycerol O-acyltransferase (Dgat1)

## Linked pathways
Glycolysis via Dihydroxyacetone phosphate

## Proteins
Glycerol-3-phosphate dehydrogenase [NAD(+)] (Gpd1l, D3ZAP9); Glycerol-3-phosphate acyltransferase 2, mitochondrial (Gpat2, D3ZI76); 1-acylglycerol-3-phosphate O-acyltransferase 1; Lipin 2; Diacylglycerol O-acyltransferase 1 (Dgat1, Q9ERM3)

## Metabolites
Anteisopentadecanoyl-CoA; Coenzyme A; DG(21:0/a-15:0/0:0); Dihydroxyacetone phosphate; Glycerol 3-phosphate; Heneicosanoyl-CoA; Hydrogen Ion; Isoheptadecanoyl-CoA; LPA(21:0/0:0); NAD; NADH; PA(21:0/a-15:0); Phosphate; TG(21:0/a-15:0/i-17:0); Water

## Summary
A triglyceride (TG, triacylglycerol, TAG, or triacylglyceride) is an ester derived from glycerol and three fatty acids. Triglycerides are the main constituents of body fat in humans and other animals, as well as vegetable fat. They are also present in the blood to enable the bidirectional transference of adipose fat and blood glucose from the liver, and are a major component of human skin oils (Wikipedia). De novo biosynthesis of triglycerides is also known as the phosphatidic acid pathway, and it is mainly associated with the liver and adipose tissue. All membrane-localized enzymes are coloured dark green in the image. First, dihydroxyacetone phosphate (or glycerone phosphate) from glycolysis is used by the cytosolic enzyme glycerol-3-phosphate dehydrogenase [NAD(+)] to synthesize sn-glycerol 3-phosphate. Second, the mitochondrial outer membrane enzyme glycerol-3-phosphate acyltransferase esterifies an acyl-group to the sn-1 position of sn-glycerol 3-phosphate to form 1-acyl-sn-glycerol 3-phosphate (lysophosphatidic acid or LPA). The next three steps are localized to the endoplasmic reticulum membrane. The enzyme 1-acyl-sn-glycerol-3-phosphate acyltransferase converts LPA into phosphatidic acid (1,2-diacyl-sn-glycerol 3-phosphate) by esterifying an acyl-group to the sn-2 position of the glycerol backbone. Next, magnesium-dependent phosphatidate phosphatase catalyzes the conversion of phosphatidic acid into diacylglycerol. Last, the enzyme diacylglycerol O-acyltransferase synthesizes triacylglycerol from diacylglycerol and a fatty acyl-CoA.

Pathway: De Novo Triacylglycerol Biosynthesis TG(21:0/a-15:0/i-17:0) (SMP0105926, PW106967)